KBase model GCF_000011445.1: Propanoate metabolism
Organism: Mycoplasma mycoides subsp. mycoides SC str. PG1
3 reactions and 2 genes.
The model file names no subsystems; reactions are grouped by the subsystem or pathway that their identifiers have in BiGG, VMH, KEGG or MetaCyc, so a group may be only a fragment of its pathway.

1. propanoyl-CoA:phosphate propanoyltransferase, EC 2.3.1.-, 2.3.1.222, 2.3.1.8
   Phosphate + Propionyl-CoA <=> CoA + Propionyl phosphate  (cytosol)
   Genes: MSC_0269
   KEGG R00921

2. ATP:propanoate phosphotransferase, EC 2.7.2.1, 2.7.2.15
   ATP + Propionate <=> ADP + Propionyl phosphate  (cytosol)
   Genes: MSC_0270
   KEGG R01353

3. 1-aminocyclopropane-1-carboxylate aminohydrolase (isomerizing), EC 3.5.99.7, 4.1.99.4-
   NH3 + 2-Oxobutyrate => H2O + 1-Aminocyclopropane-1-carboxylate  (cytosol)
   KEGG R00997

Genes: MSC_0269, MSC_0270